SRR9220197.asm1 (Gibbons-Lab/2021_microbiome_course_data): Metabolite Repair
Organism: an organism or community that the file does not name
8 reactions and 2 genes.
The model file names no subsystems; reactions are grouped by the subsystem or pathway that their identifiers have in BiGG, VMH, KEGG or MetaCyc, so a group may be only a fragment of its pathway.

1. NADH hydratase
   H2O + NADH -> (R)-NADHX  (cytosol)
   Genes: k141_49_106 (can also be spontaneous)

2. NADHX epimerase
   Adenosine 5'-(3-{5-[(2S)-5-carbamoyl-2-hydroxy-3,4-dihydropyridin-1-yl]-5-deoxy-?-D-ribofuranosyl} dihydrogen diphosphate) <-> (R)-NADHX  (cytosol)
   Genes: k141_21_222

3. NADH hydratase
   H2O + NADH -> Adenosine 5'-(3-{5-[(2S)-5-carbamoyl-2-hydroxy-3,4-dihydropyridin-1-yl]-5-deoxy-?-D-ribofuranosyl} dihydrogen diphosphate)  (cytosol)
   Genes: k141_49_106 (can also be spontaneous)

4. NADHX dehydratase
   ADP + Adenosine 5'-(3-{5-[(2S)-5-carbamoyl-2-hydroxy-3,4-dihydropyridin-1-yl]-5-deoxy-?-D-ribofuranosyl} dihydrogen diphosphate) -> AMP + H+ + NADH + Phosphate  (cytosol)
   Genes: k141_21_222

5. NADPH hydratase
   H2O + NADPH -> (R)-NADPHX  (cytosol)
   Genes: k141_49_106 (can also be spontaneous)

6. NADPHX epimerase
   (R)-NADPHX <-> (S)-NADPHX  (cytosol)
   Genes: k141_21_222

7. NADPHX dehydratase
   ADP + (S)-NADPHX -> AMP + H+ + NADPH + Phosphate  (cytosol)
   Genes: k141_21_222

8. NADPH hydratase
   H2O + NADPH -> (S)-NADPHX  (cytosol)
   Genes: k141_49_106 (can also be spontaneous)